Pathway: Valine, leucine and isoleucine degradation - Escherichia coli B C3029
KEGG pathway ecob00280
Organism: Escherichia coli B C3029 (Prokaryotes > Bacteria > Enterobacteria > Escherichia)
Derived from the reference map by orthology, which does not show that the pathway is active here.
Class: Metabolism > Amino acid metabolism

Reactions:
- L-Leucine <=> 4-Methyl-2-oxopentanoate. L-Leucine + 2-Oxoglutarate <=> 4-Methyl-2-oxopentanoate + L-Glutamate (R01090, EC 2.6.1.42). Catalysed by branched-chain amino acid aminotransferase: C3029_00350.
- Enzyme N6-(dihydrolipoyl)lysine => Enzyme N6-(lipoyl)lysine. Enzyme N6-(dihydrolipoyl)lysine + NAD+ <=> Enzyme N6-(lipoyl)lysine + NADH + H+ (R07618, EC 1.8.1.4). Catalysed by dihydrolipoyl dehydrogenase: C3029_04330.
- (R)-Methylmalonyl-CoA <=> Succinyl-CoA (R00833, EC 5.4.99.2). Catalysed by methylmalonyl-CoA mutase: C3029_18450.
- 2-Methylbut-2-enoyl-CoA => (2S,3S)-3-Hydroxy-2-methylbutanoyl-CoA. (2S,3S)-3-Hydroxy-2-methylbutanoyl-CoA <=> 2-Methylbut-2-enoyl-CoA + H2O (R04204, EC 4.2.1.17). Catalysed by 3-hydroxyacyl-CoA dehydrogenase / enoyl-CoA hydratase / 3-hydroxybutyryl-CoA epimerase: fadJ (C3029_15885); 3-hydroxyacyl-CoA dehydrogenase / enoyl-CoA hydratase / 3-hydroxybutyryl-CoA epimerase / enoyl-CoA isomerase: fadB (C3029_00820).
- (2S,3S)-3-Hydroxy-2-methylbutanoyl-CoA <=> 2-Methylacetoacetyl-CoA. (2S,3S)-3-Hydroxy-2-methylbutanoyl-CoA + NAD+ <=> 2-Methylacetoacetyl-CoA + NADH + H+ (R04203, EC 1.1.1.35). Catalysed by 3-hydroxyacyl-CoA dehydrogenase / enoyl-CoA hydratase / 3-hydroxybutyryl-CoA epimerase: fadJ; 3-hydroxyacyl-CoA dehydrogenase / enoyl-CoA hydratase / 3-hydroxybutyryl-CoA epimerase / enoyl-CoA isomerase: fadB.
- 2-Methylacetoacetyl-CoA => Propanoyl-CoA + Acetyl-CoA. Propanoyl-CoA + Acetyl-CoA <=> CoA + 2-Methylacetoacetyl-CoA (R00927, EC 2.3.1.16). Catalysed by acetyl-CoA acyltransferase: fadA (C3029_00815), fadI (C3029_15890).
- Acetyl-CoA <=> Acetoacetyl-CoA. 2 Acetyl-CoA <=> CoA + Acetoacetyl-CoA (R00238, EC 2.3.1.16, 2.3.1.9). Catalysed by acetyl-CoA C-acetyltransferase: C3029_15305, C3029_18215; acetyl-CoA acyltransferase: fadA, fadI.
- 2-Methylprop-2-enoyl-CoA => (S)-3-Hydroxyisobutyryl-CoA. 2-Methylprop-2-enoyl-CoA + H2O <=> (S)-3-Hydroxyisobutyryl-CoA (R04224, EC 4.2.1.17). Catalysed by 3-hydroxyacyl-CoA dehydrogenase / enoyl-CoA hydratase / 3-hydroxybutyryl-CoA epimerase: fadJ; 3-hydroxyacyl-CoA dehydrogenase / enoyl-CoA hydratase / 3-hydroxybutyryl-CoA epimerase / enoyl-CoA isomerase: fadB.
- 3-Methylcrotonyl-CoA <=> 3-Hydroxyisovaleryl-CoA. 3-Hydroxyisovaleryl-CoA <=> 3-Methylcrotonyl-CoA + H2O (R04137, EC 4.2.1.17). Catalysed by 3-hydroxyacyl-CoA dehydrogenase / enoyl-CoA hydratase / 3-hydroxybutyryl-CoA epimerase: fadJ; 3-hydroxyacyl-CoA dehydrogenase / enoyl-CoA hydratase / 3-hydroxybutyryl-CoA epimerase / enoyl-CoA isomerase: fadB.
- L-Valine <=> 3-Methyl-2-oxobutanoic acid. L-Valine + 2-Oxoglutarate <=> 3-Methyl-2-oxobutanoic acid + L-Glutamate (R01214, EC 2.6.1.42). Catalysed by branched-chain amino acid aminotransferase: C3029_00350.
- L-Isoleucine <=> (S)-3-Methyl-2-oxopentanoic acid. L-Isoleucine + 2-Oxoglutarate <=> (S)-3-Methyl-2-oxopentanoic acid + L-Glutamate (R02199, EC 2.6.1.42). Catalysed by branched-chain amino acid aminotransferase: C3029_00350.
- L-3-Aminoisobutanoate <=> (S)-Methylmalonate semialdehyde. L-3-Aminoisobutanoate + 2-Oxoglutarate <=> (S)-Methylmalonate semialdehyde + L-Glutamate (R04188, EC 2.6.1.22). Catalysed by 4-aminobutyrate aminotransferase / (S)-3-amino-2-methylpropionate transaminase / 5-aminovalerate transaminase: C3029_17270.

Compounds on the reference map, across all species:
Acetyl-CoA; Thiamin diphosphate; Succinyl-CoA; Propanoyl-CoA; L-Leucine; 3-Methyl-2-oxobutanoic acid; Acetoacetate; L-Valine; 4-Methyl-2-oxopentanoate; Acetoacetyl-CoA; 2-Methyl-3-oxopropanoate; (S)-3-Hydroxy-3-methylglutaryl-CoA; L-Isoleucine; 2-Methylpropanoyl-CoA; (S)-3-Methyl-2-oxopentanoic acid; (S)-Methylmalonyl-CoA; (R)-3-Amino-2-methylpropanoate; (R)-Methylmalonyl-CoA; Methylmalonate; 3-Methylbutanoyl-CoA; 3-Methylcrotonyl-CoA; 3-Methylglutaconyl-CoA; L-3-Aminoisobutanoate; 2-Methylacetoacetyl-CoA; 2-Methylbut-2-enoyl-CoA; 2-Methylprop-2-enoyl-CoA; (2S,3S)-3-Hydroxy-2-methylbutanoyl-CoA; Branched chain fatty acid; 3-Hydroxyisovaleryl-CoA; (S)-3-Hydroxyisobutyryl-CoA; (S)-3-Hydroxyisobutyrate; (S)-Methylmalonate semialdehyde; Enzyme N6-(lipoyl)lysine; Enzyme N6-(dihydrolipoyl)lysine; 3-Methyl-1-hydroxybutyl-ThPP; [Dihydrolipoyllysine-residue (2-methylpropanoyl)transferase] S-(3-methylbutanoyl)dihydrolipoyllysine; 2-Methyl-1-hydroxypropyl-ThPP; [Dihydrolipoyllysine-residue (2-methylpropanoyl)transferase] S-(2-methylpropanoyl)dihydrolipoyllysine; 2-Methyl-1-hydroxybutyl-ThPP; [Dihydrolipoyllysine-residue (2-methylpropanoyl)transferase] S-(2-methylbutanoyl)dihydrolipoyllysine; (S)-2-Methylbutanoyl-CoA; 3-Hydroxyisovalerate

Related pathways:
- Citrate cycle (TCA cycle); Pyrimidine metabolism; Valine, leucine and isoleucine biosynthesis; Propanoate metabolism; Terpenoid backbone biosynthesis
